Cardiolipin Biosynthesis CL(i-13:0/i-24:0/i-21:0/i-17:0) (SMP0060787, PW061737)

Organism: Homo sapiens
Category: Disease

Summary:
Cardiolipin (CL) is an important component of the inner mitochondrial membrane where it constitutes about 20% of the total lipid composition. It is essential for the optimal function of numerous enzymes that are involved in mitochondrial energy metabolism. (Wikipedia) Cardiolipin biosynthesis occurs mainly in the mitochondria, but there also exists an alternative synthesis route for CDP-diacylglycerol that takes place in the endoplasmic reticulum. This second route may supplement this pathway. All membrane-localized enzymes are coloured dark green in the image. First, dihydroxyacetone phosphate (or glycerone phosphate) from glycolysis is used by the cytosolic enzyme glycerol-3-phosphate dehydrogenase [NAD(+)] to synthesize sn-glycerol 3-phosphate. Second, the mitochondrial outer membrane enzyme glycerol-3-phosphate acyltransferase esterifies an acyl-group to the sn-1 position of sn-glycerol 3-phosphate to form 1-acyl-sn-glycerol 3-phosphate (lysophosphatidic acid or LPA). Third, the enzyme 1-acyl-sn-glycerol-3-phosphate acyltransferase converts LPA into phosphatidic acid (PA or 1,2-diacyl-sn-glycerol 3-phosphate) by esterifying an acyl-group to the sn-2 position of the glycerol backbone. PA is then transferred to the inner mitochondrial membrane to continue cardiolipin synthesis. Fourth, magnesium-dependent phosphatidate cytidylyltransferase catalyzes the conversion of PA into CDP-diacylglycerol. Fifth, CDP-diacylglycerol--glycerol-3-phosphate 3-phosphatidyltransferase synthesizes phosphatidylglycerophosphate (PGP). Sixth, phosphatidylglycerophosphatase and protein-tyrosine phosphatase dephosphorylates PGP to form phosphatidylglycerol (PG). Last, cardiolipin synthase catalyzes the synthesis of cardiolipin by transferring a phosphatidyl group from a second CDP-diacylglycerol to PG. It requires a divalent metal cation cofactor. Newly synthesized cardiolipins undergo remodeling, a process carried out by the enzyme tafazzin. A mutated tafazzin gene disrupts this post-synthetic remodeling and causes Barth syndrome (BTHS), an X-linked human disease (PMID: 16973164). BTHS patients seem to lack acyl specificity and consequently, many potential cardiolipin species can exist (PMID: 16226238).

Proteins:
Phosphatidate cytidylyltransferase 2 (CDS2, O95674); Cardiolipin synthase (CRLS1, Q9UJA2); CDP-diacylglycerol--glycerol-3-phosphate 3-phosphatidyltransferase, mitochondrial (PGS1, Q32NB8); Glycerol-3-phosphate acyltransferase 1, mitochondrial (GPAM, Q9HCL2); Glycerol-3-phosphate dehydrogenase [NAD(+)], cytoplasmic (GPD1, P21695); Phosphatidylglycerophosphatase and protein-tyrosine phosphatase 1 (PTPMT1, Q8WUK0); 1-acyl-sn-glycerol-3-phosphate acyltransferase epsilon (AGPAT5, Q9NUQ2)

Metabolites:
CDP-DG(i-13:0/i-24:0); CDP-DG(i-21:0/i-17:0); CL(i-13:0/i-24:0/i-21:0/i-17:0); Coenzyme A; Cytidine monophosphate; Cytidine triphosphate; Dihydroxyacetone phosphate; Glycerol 3-phosphate; Hydrogen Ion; Isotetracosanoyl-CoA; Isotridecanoyl-CoA; LPA(i-13:0/0:0); NAD; NADH; PA(i-13:0/i-24:0); PG(i-13:0/i-24:0); PGP(i-13:0/i-24:0); Phosphate; Pyrophosphate; Water

Reactions:
1. NADH + Dihydroxyacetone phosphate + Hydrogen Ion => NAD + Glycerol 3-phosphate; catalysed by Glycerol-3-phosphate dehydrogenase [NAD(+)], cytoplasmic (GPD1)
2. Isotridecanoyl-CoA + Glycerol 3-phosphate => Coenzyme A + LPA(i-13:0/0:0); catalysed by Glycerol-3-phosphate acyltransferase 1, mitochondrial (GPAM)
3. Isotetracosanoyl-CoA + LPA(i-13:0/0:0) => Coenzyme A + PA(i-13:0/i-24:0); catalysed by 1-acyl-sn-glycerol-3-phosphate acyltransferase epsilon (AGPAT5)
4. Cytidine triphosphate + PA(i-13:0/i-24:0) => CDP-DG(i-13:0/i-24:0) + Pyrophosphate; catalysed by Phosphatidate cytidylyltransferase 2 (CDS2); EC 2.7.7.41
5. CDP-DG(i-13:0/i-24:0) + Glycerol 3-phosphate => Cytidine monophosphate + PGP(i-13:0/i-24:0); catalysed by CDP-diacylglycerol--glycerol-3-phosphate 3-phosphatidyltransferase, mitochondrial (PGS1); EC 2.7.8.5
6. Water + PGP(i-13:0/i-24:0) => PG(i-13:0/i-24:0) + Phosphate; catalysed by Phosphatidylglycerophosphatase and protein-tyrosine phosphatase 1 (PTPMT1)
7. PG(i-13:0/i-24:0) + CDP-DG(i-21:0/i-17:0) => Cytidine monophosphate + CL(i-13:0/i-24:0/i-21:0/i-17:0); catalysed by Cardiolipin synthase (CRLS1)

Linked pathways:
Glycolysis via Dihydroxyacetone phosphate

References:
PMID 16678169, PMID 21173190, PMID 22409430, PMID 18238778, PMID 16460752, PMID 24549054, PMID 7772607, PMID 14702039, PMID 17974005